A KEGG organism pathway
Organism: Paenibacillus sp. lzh-N1 (Prokaryotes > Bacteria > Bacilli > Paenibacillus)
The steps and any description are KEGG's general ones. This genome's genes are matched to them by orthology.
Only part of this genome's gene assignments is listed here.

[Reaction sequence 1]
1) Nitrate <=> Nitrite. Nitrite + Acceptor + H2O <=> Nitrate + Reduced acceptor (R00798, EC 1.7.99.-). Catalysed by nitrate reductase / nitrite oxidoreductase, beta subunit: narH (C0638_15420); nitrate reductase gamma subunit: narI (C0638_15430).
2) Nitrite => Ammonia. Ammonia + 3 NAD+ + 2 H2O <=> Nitrite + 3 NADH + 3 H+ (R00787, EC 1.7.1.4). Catalysed by nitrite reductase [NAD(P)H] small subunit: nirD (C0638_04500), nirD (C0638_17275); nitrite reductase [NAD(P)H] large subunit: C0638_17250. Alternatively: Ammonia + 3 NADP+ + 2 H2O <=> Nitrite + 3 NADPH + 3 H+ (R00789, EC 1.7.1.4). Catalysed by nitrite reductase [NAD(P)H] small subunit: nirD; nitrite reductase [NAD(P)H] large subunit: C0638_17250.

[Further reactions]
Nitrogen => Ammonia. 16 ATP + Nitrogen + 8 Reduced ferredoxin + 8 H+ + 16 H2O <=> 16 Orthophosphate + 16 ADP + 8 Oxidized ferredoxin + 2 Ammonia + Hydrogen (R05185, EC 1.18.6.1). Catalysed by nitrogenase molybdenum-iron protein alpha chain: nifD (C0638_02705); nitrogenase iron protein NifH: nifH (C0638_02710).
Nitrate => Nitrite. Nitrate + Hydroquinone <=> Nitrite + Quinone + H2O (R09497, EC 1.7.5.1). Catalysed by nitrate reductase / nitrite oxidoreductase, beta subunit: narH; nitrate reductase gamma subunit: narI.
Ammonia => L-Glutamine. ATP + L-Glutamate + Ammonia <=> ADP + Orthophosphate + L-Glutamine (R00253, EC 6.3.1.2). Catalysed by glutamine synthetase: glnA (C0638_00345), glnA (C0638_19125).

This pathway is Nitrogen metabolism - Paenibacillus sp. lzh-N1.
KEGG pathway plzh00910
Class: Metabolism > Energy metabolism

[Modules complete in this genome]
Assimilatory nitrate reduction, nitrate => ammonia (M00531)
